Lactobacillus casei T71499 (Tjmoutinho/Lactobacillus): Pyrimidine metabolism
Organism: Lacticaseibacillus casei T71499
44 reactions and 37 genes.
The model file names no subsystems; reactions are grouped by the subsystem or pathway that their identifiers have in BiGG, VMH, KEGG or MetaCyc, so a group may be only a fragment of its pathway.

reaction | equation | compartment | EC | gene rule | PMID
rxn00364_c: ATP:CMP phosphotransferase | ATP + CMP + H+ <=> ADP + CDP | cytosol | 2.7.4.14, 2.7.4.25 | 1051658_._3_._peg_._1405 | -
rxn06076_c: 2'-Deoxycytidine diphosphate:oxidized-thioredoxin 2'-oxidoreductase | CDP + trdrd => H2O + dCDP + trdox | cytosol | 1.17.4.1 | 1051658_._3_._peg_._1554 and 1051658_._3_._peg_._1555 and 1051658_._3_._peg_._817 | -
rxn01673_c: ATP:dCDP phosphotransferase | ATP + dCDP <=> ADP + dCTP | cytosol | 2.7.4.6 | 1051658_._3_._peg_._808 | -
rxn05059_c: dCTP aminohydrolase (dUMP-forming) | 2 H2O + dCTP <=> PPi + NH3 + H+ + dUMP | cytosol | 3.5.4.30 | 1051658_._3_._peg_._1595 | -
rxn01518_c: ATP:deoxyuridine 5'-phosphotransferase | ATP + Deoxyuridine <=> ADP + H+ + dUMP | cytosol | 2.7.1.21 | 1051658_._3_._peg_._1191 | -
rxn01517_c: ATP:dUMP phosphotransferase | ATP + H+ + dUMP <=> ADP + dUDP | cytosol | 2.7.4.4, 2.7.4.9 | 1051658_._3_._peg_._1712 | -
rxn01678_c: ATP:dUDP phosphotransferase | ATP + dUDP <=> ADP + dUTP | cytosol | 2.7.4.6 | 1051658_._3_._peg_._808 | -
rxn01519_c: dUTP nucleotidohydrolase | H2O + dUTP => PPi + 2 H+ + dUMP | cytosol | 3.6.1.19, 3.6.1.23 | 1051658_._3_._peg_._2337 or 1051658_._3_._peg_._934 | -
rxn01520_c: 5,10-Methylenetetrahydrofolate:dUMP C-methyltransferase | 5-10-Methylenetetrahydrofolate + dUMP => dTMP + Dihydrofolate | cytosol | 2.1.1.45 | 1051658_._3_._peg_._1414 | -
rxn01143_c: ATP:thymidine 5'-phosphotransferase | ATP + Thymidine <=> ADP + H+ + dTMP | cytosol | 2.7.1.21 | 1051658_._3_._peg_._1191 | -
rxn01513_c: ATP:dTMP phosphotransferase | ATP + H+ + dTMP <=> ADP + dTDP | cytosol | 2.7.4.12, 2.7.4.13, 2.7.4.9 | 1051658_._3_._peg_._2271 | -
rxn01512_c: ATP:dTDP phosphotransferase | ATP + dTDP <=> ADP + TTP | cytosol | 2.7.4.6 | 1051658_._3_._peg_._808 | -
rxn01219_c: ATP:dCMP phosphotransferase | ATP + H+ + dCMP <=> ADP + dCDP | cytosol | 2.7.4.14, 2.7.4.25 | 1051658_._3_._peg_._1405 | -
rxn05289_c: NADPH:oxidized-thioredoxin oxidoreductase | NADPH + H+ + trdox <=> NADP + trdrd | cytosol | 1.6.4.5, 1.8.1.9 | 1051658_._3_._peg_._888 or 1051658_._3_._peg_._975 | -
rxn05235_c: 2'-Deoxyuridine 5'-triphosphate:oxydized-thioredoxin 2'-oxidoreductase | CTP + trdrd => H2O + dCTP + trdox | cytosol | 1.17.4.2 | 1051658_._3_._peg_._312 | -
rxn05236_c: 2'-Deoxyuridine 5'-triphosphate:oxydized-thioredoxin 2'-oxidoreductase | UTP + trdrd => H2O + dUTP + trdox | cytosol | 1.17.4.2 | 1051658_._3_._peg_._312 | -
rxn06075_c: 2'-Deoxyuridine 5'-diphosphate:oxidized-thioredoxin 2'-oxidoreductase | UDP + trdrd => H2O + dUDP + trdox | cytosol | 1.17.4.1 | 1051658_._3_._peg_._1554 and 1051658_._3_._peg_._1555 and 1051658_._3_._peg_._817 | -
rxn00409_c: ATP:CDP phosphotransferase | ATP + CDP <=> ADP + CTP | cytosol | 2.7.4.6 | 1051658_._3_._peg_._808 | -
rxn00410_c: UTP:ammonia ligase(ADP-forming) | ATP + NH3 + UTP <=> ADP + Phosphate + CTP + 2 H+ | cytosol | 6.3.4.2 | 1051658_._3_._peg_._2601 or 1051658_._3_._peg_._2870 | -
rxn01217_c: dCMP aminohydrolase | H2O + H+ + dCMP => NH3 + dUMP | cytosol | 3.5.4.12 | 1051658_._3_._peg_._1567 | -
rxn01465_c: (S)-Dihydroorotate amidohydrolase | H2O + S-Dihydroorotate <=> H+ + N-Carbamoyl-L-aspartate | cytosol | 3.5.2.3 | 1051658_._3_._peg_._1539 | -
rxn00707_c: ITP:cytidine 5'-phosphotransferase | ITP + Cytidine <=> CMP + H+ + IDP | cytosol | 2.7.1.48 | 1051658_._3_._peg_._1405 | -
rxn00715_c: ITP:uridine 5'-phosphotransferase | ITP + Uridine <=> H+ + IDP + UMP | cytosol | 2.7.1.48 | 1051658_._3_._peg_._1756 | -
rxn00713_c: GTP:uridine 5'-phosphotransferase | GTP + Uridine <=> GDP + H+ + UMP | cytosol | 2.7.1.48 | 1051658_._3_._peg_._1756 | -
rxn00119_c: ATP:UMP phosphotransferase | ATP + H+ + UMP <=> ADP + UDP | cytosol | 2.7.4.14, 2.7.4.22, 2.7.4.4 | 1051658_._3_._peg_._2522 or 1051658_._3_._peg_._1712 | -
rxn00709_c: ATP:uridine 5'-phosphotransferase | ATP + Uridine <=> ADP + H+ + UMP | cytosol | 2.7.1.48 | 1051658_._3_._peg_._1756 | -
rxn00369_c: GTP:cytidine 5'-phosphotransferase | GTP + Cytidine <=> GDP + CMP + H+ | cytosol | 2.7.1.-, 2.7.1.48 | 1051658_._3_._peg_._1756 | -
rxn02762_c: 2',3'-Cyclic CMP 3'-nucleotidohydrolase | H2O + 2',3'-Cyclic CMP => H+ + 3'-CMP | cytosol | 3.1.4.16 | 1051658_._3_._peg_._1387 | -
rxn02522_c: 2',3'-Cyclic UMP 3'-nucleotidohydrolase | H2O + 2',3'-Cyclic UMP => H+ + 3'-UMP | cytosol | 3.1.4.16 | 1051658_._3_._peg_._1387 | -
rxn00414_c: hydrogen-carbonate:L-glutamine amido-ligase (ADP-forming, carbamate-phosphorylating) | H2O + 2 ATP + L-Glutamine + H2CO3 => 2 ADP + Phosphate + L-Glutamate + 2 H+ + Carbamoylphosphate | cytosol | 6.3.5.5 | 1051658_._3_._peg_._1537 and 1051658_._3_._peg_._1538 | -
rxn00365_c: ATP:cytidine 5'-phosphotransferase | ATP + Cytidine <=> ADP + CMP + H+ | cytosol | 2.7.1.-, 2.7.1.213, 2.7.1.48 | 1051658_._3_._peg_._1756 | -
rxn01800_c: Deoxycytidine aminohydrolase | H2O + H+ + Deoxycytidine => NH3 + Deoxyuridine | cytosol | 3.5.4.14, 3.5.4.5 | 1051658_._3_._peg_._1595 or 1051658_._3_._peg_._1722 | -
rxn01799_c: deoxyuridine:orthophosphate 2-deoxy-D-ribosyltransferase | Phosphate + Deoxyuridine <=> Uracil + deoxyribose-1-phosphate | cytosol | 2.4.2.1, 2.4.2.23, 2.4.2.3 | 1051658_._3_._peg_._155 or 1051658_._3_._peg_._2217 | -
rxn00776_c: uracil hydro-lyase (adding D-ribose 5-phosphate;pseudouridine-5'-phosphate-forming) | Uracil + ribose-5-phosphate => H2O + Pseudouridine 5'-phosphate | cytosol | 3.2.-.-, 4.2.1.70 | 1051658_._3_._peg_._1399 and 1051658_._3_._peg_._1542 and 1051658_._3_._peg_._914 | -
rxn00711_c: UMP:diphosphate phospho-alpha-D-ribosyltransferase | Uracil + PRPP => PPi + H+ + UMP | cytosol | 2.4.2.9 | 1051658_._3_._peg_._1196 and 1051658_._3_._peg_._1541 | -
rxn01366_c: Uridine:phosphate alpha-D-ribosyltransferase | Phosphate + Uridine <=> Uracil + Ribose 1-phosphate | cytosol | 2.4.2.2, 2.4.2.3 | 1051658_._3_._peg_._2217 or 1051658_._3_._peg_._2355 | -
rxn01648_c: Cytidine:orthophosphate alpha-D-ribosyltransferase | Phosphate + Cytidine <=> Cytosine + Ribose 1-phosphate | cytosol | 2.4.2.2 | 1051658_._3_._peg_._2217 | -
rxn01360_c: (S)-dihydroorotate:fumarate oxidoreductase | O2 + S-Dihydroorotate => H2O2 + Orotate | cytosol | 1.3.3.1, 1.3.98.1 | 1051658_._3_._peg_._1818 | -
rxn01362_c: Orotidine-5'-phosphate:diphosphate phospho-alpha-D-ribosyl-transferase | PRPP + Orotate => PPi + H+ + Orotidylic acid | cytosol | 2.4.2.10 | 1051658_._3_._peg_._1534 or 1051658_._3_._peg_._1837 | -
rxn00710_c: orotidine-5'-phosphate carboxy-lyase (UMP-forming) | H+ + Orotidylic acid => CO2 + UMP | cytosol | 4.1.1.23 | 1051658_._3_._peg_._1535 | -
rxn01368_c: Cytidine aminohydrolase | H2O + H+ + Cytidine => NH3 + Uridine | cytosol | 3.5.4.5 | 1051658_._3_._peg_._1595 or 1051658_._3_._peg_._1722 | -
rxn00117_c: ATP:UDP phosphotransferase | ATP + UDP <=> ADP + UTP | cytosol | 2.7.4.6 | 1051658_._3_._peg_._808 | -
rxn00412_c: UTP:L-glutamine amido-ligase (ADP-forming) | H2O + ATP + L-Glutamine + UTP => ADP + Phosphate + L-Glutamate + CTP + 2 H+ | cytosol | 6.3.4.2 | 1051658_._3_._peg_._2601 or 1051658_._3_._peg_._2870 | -
rxn00368_c: UTP:cytidine 5'-phosphotransferase | UTP + Cytidine <=> UDP + CMP + H+ | cytosol | 2.7.1.48 | 1051658_._3_._peg_._1756 | -

Genes: 1051658_._3_._peg_._1405, 1051658_._3_._peg_._808, 1051658_._3_._peg_._312, 1051658_._3_._peg_._1535, 1051658_._3_._peg_._1567, 1051658_._3_._peg_._1534, 1051658_._3_._peg_._1837, 1051658_._3_._peg_._1539, 1051658_._3_._peg_._1756, 1051658_._3_._peg_._1387, 1051658_._3_._peg_._1191, 1051658_._3_._peg_._1399, 1051658_._3_._peg_._1542, 1051658_._3_._peg_._914, 1051658_._3_._peg_._1196, 1051658_._3_._peg_._1541, 1051658_._3_._peg_._2601, 1051658_._3_._peg_._2870, 1051658_._3_._peg_._1537, 1051658_._3_._peg_._1538, 1051658_._3_._peg_._1595, 1051658_._3_._peg_._2217, 1051658_._3_._peg_._2355, 1051658_._3_._peg_._1712, 1051658_._3_._peg_._1722, 1051658_._3_._peg_._1818, 1051658_._3_._peg_._1554, 1051658_._3_._peg_._1555, 1051658_._3_._peg_._817, 1051658_._3_._peg_._2522, 1051658_._3_._peg_._155, 1051658_._3_._peg_._2337, 1051658_._3_._peg_._934, 1051658_._3_._peg_._2271, 1051658_._3_._peg_._888, 1051658_._3_._peg_._975, 1051658_._3_._peg_._1414